One subsystem of Path2Models BMID000000142547, a genome-scale metabolic model of Methanosarcina mazei Tuc01: 24 reactions and 12 genes.
The model assigns no subsystems; reactions are grouped by the KEGG pathway of their KEGG reaction, so a group may be only a fragment of its pathway. Arrows are two-way because the pipeline did not curate directions.

- H2O + citraconate(2-) <-> D-erythro-3-methylmalate(2-) in the intracellular. R03898 (EC 4.2.1.35), encoded by hacB or MMTUC01_RS11260.
- NADH(2-) + CO(2) + 2-oxobutanoate <-> D-erythro-3-methylmalate(2-) + NAD(+) in the intracellular. (2R,3S)-3-methylmalate:NAD+ oxidoreductase (EC 1.1.1.85, 1.1.1.n5), encoded by MMTUC01_RS07105.
- H(+) + NADH(2-) + (2S)-2-isopropyl-3-oxosuccinate(2-) <-> NAD(+) + (2R,3S)-3-isopropylmalate(2-) in the intracellular. 3-Isopropylmalate:NAD+ oxidoreductase (EC 1.1.1.85), encoded by MMTUC01_RS07105.
- (2R,3S)-3-isopropylmalate(2-) <-> 2-isopropylmaleate(2-) + H2O in the intracellular. 3-Isopropylmalate hydro-lyase (EC 4.2.1.33), encoded by hacB or MMTUC01_RS11260.
- (2S)-2-isopropylmalate(2-) <-> 2-isopropylmaleate(2-) + H2O in the intracellular. 2-Isopropylmalate hydro-lyase (EC 4.2.1.33), encoded by hacB or MMTUC01_RS11260.
- H(+) + NADH(2-) + NH4(+) + 4-methyl-2-oxopentanoate <-> L-leucine zwitterion + H2O + NAD(+) in the intracellular. L-leucine:NAD+ oxidoreductase (deaminating) (EC 1.4.1.9), encoded by ilvE.
- 4-methyl-2-oxopentanoate + L-glutamate <-> L-leucine zwitterion + 2-oxoglutarate in the intracellular. L-Leucine:2-oxoglutarate aminotransferase (EC 2.6.1.42, 2.6.1.6, 2.6.1.67), encoded by ilvE.
- 3-methyl-2-oxobutanoate + L-glutamate <-> L-valine zwitterion + 2-oxoglutarate in the intracellular. L-Valine:2-oxoglutarate aminotransferase (EC 2.6.1.42, 2.6.1.6), encoded by ilvE.
- 2-oxoglutarate + L-isoleucine zwitterion <-> (S)-3-methyl-2-oxovalerate + L-glutamate in the intracellular. L-Isoleucine:2-oxoglutarate aminotransferase (EC 2.6.1.42, 2.6.1.67), encoded by ilvE.
- H2O + (S)-3-methyl-2-oxovalerate <-> (2R,3R)-2,3-dihydroxy-3-methylpentanoate in the intracellular. (R)-2,3-Dihydroxy-3-methylpentanoate hydro-lyase (EC 4.2.1.9), encoded by ilvD.
- H(+) + (R)-3-hydroxy-3-methyl-2-oxopentanoate + NADPH <-> (2R,3R)-2,3-dihydroxy-3-methylpentanoate + NADP(+) in the intracellular. (R)-2,3-Dihydroxy-3-methylpentanoate:NADP+ oxidoreductase (isomerizing) (EC 1.1.1.86), encoded by ilvC.
- H(+) + 3-hydroxy-3-methyl-2-oxobutanoate + NADPH <-> NADP(+) + 2,3-dihydroxy-3-methylbutanoate in the intracellular. (R)-2,3-Dihydroxy-3-methylbutanoate:NADP+ oxidoreductase (isomerizing) (EC 1.1.1.86), encoded by ilvC.
- 2,3-dihydroxy-3-methylbutanoate <-> H2O + 3-methyl-2-oxobutanoate in the intracellular. 2,3-Dihydroxy-3-methylbutanoate hydro-lyase (EC 4.2.1.9), encoded by ilvD.
- H2O + acetyl-CoA(4-) + 3-methyl-2-oxobutanoate <-> H(+) + CoA + (2S)-2-isopropylmalate(2-) in the intracellular. acetyl-CoA:3-methyl-2-oxobutanoate C-acetyltransferase (thioester-hydrolysing, carboxymethyl-forming) (EC 2.3.3.13, 4.1.3.12), encoded by MMTUC01_RS06145.
- 3-methyl-2-oxobutanoate + L-alanine zwitterion <-> L-valine zwitterion + pyruvate in the intracellular. L-Valine:pyruvate aminotransferase (EC 2.6.1.66), encoded by ilvE.
- H2O + acetyl-CoA(4-) + pyruvate <-> H(+) + CoA + D-citramalate(2-) in the intracellular. R07399 (EC 2.3.1.182), encoded by MMTUC01_RS03175.
- H2O + citraconate(2-) <-> D-citramalate(2-) in the intracellular. (R)-2-Methylmalate hydro-lyase (EC 4.2.1.35), encoded by hacB or MMTUC01_RS11260.
- H(+) + 2-oxobutanoate + pyruvate <-> (S)-2-hydroxy-2-ethyl-3-oxobutanoate + CO(2) in the intracellular. pyruvate:2-oxobutanoate acetaldehydetransferase (decarboxylating) (EC 2.2.1.6, 4.1.3.18), encoded by ilvN or MMTUC01_RS03170 or MMTUC01_RS11095 or MMTUC01_RS13365.
- (S)-2-hydroxy-2-ethyl-3-oxobutanoate <-> (R)-3-hydroxy-3-methyl-2-oxopentanoate in the intracellular. (S)-2-Aceto-2-hydroxybutanoate:NADP+ oxidoreductase (isomerizing) (EC 1.1.1.86, 5.4.99.3), encoded by ilvC.
- H(+) + 2 pyruvate <-> CO(2) + 2-acetyllactate in the intracellular. pyruvate:pyruvate acetaldehydetransferase (decarboxylating) (EC 2.2.1.6, 4.1.3.18), encoded by ilvN or MMTUC01_RS03170 or MMTUC01_RS11095 or MMTUC01_RS13365.
- 3-hydroxy-3-methyl-2-oxobutanoate <-> 2-acetyllactate in the intracellular. 2-Acetolactate methylmutase (EC 1.1.1.86, 5.4.99.3), encoded by ilvC.
- H(+) + (2S)-2-isopropyl-3-oxosuccinate(2-) <-> CO(2) + 4-methyl-2-oxopentanoate in the intracellular. R01652 (EC 1.1.1.85), encoded by MMTUC01_RS07105.
- H(+) + NADH(2-) + NH4(+) + 3-methyl-2-oxobutanoate <-> L-valine zwitterion + H2O + NAD(+) in the intracellular. L-Valine:NAD+ oxidoreductase(deaminating) (EC 1.4.1.23, 1.4.1.9), encoded by ilvE.
- H2O + L-isoleucine zwitterion + NAD(+) <-> H(+) + NADH(2-) + NH4(+) + (S)-3-methyl-2-oxovalerate in the intracellular. L-Isoleucine:NAD+ oxidoreductase(deaminating) (EC 1.4.1.9), encoded by ilvE.

Genes: ilvE, MMTUC01_RS03175, hacB, MMTUC01_RS11260, MMTUC01_RS07105, ilvC, MMTUC01_RS06145, ilvD, ilvN, MMTUC01_RS03170, MMTUC01_RS11095, MMTUC01_RS13365

Subsystem: Valine, leucine and isoleucine biosynthesis